AGORA2 Acinetobacter baumannii NIPH 80: Drug metabolism
Organism: Acinetobacter baumannii NIPH 80
6 reactions and 2 genes.

reaction | equation | compartment | EC | gene rule | PMID
Chloramphenicol Microbiota nitroreduction | Chloramphenicol + proton + Nicotinamide adenine dinucleotide phosphate - reduced <-> Water + Nicotinamide adenine dinucleotide phosphate + Nitrosochloramphenicol | cytosol | - | 1217629.3.1311.peg or 1217629.3.1840.peg | -
Cytochrome Cbb3 oxidase (Ubiquinol), periplasmatic | 4 proton [cytosol] + 0.5 O2 [cytosol] + Ubiquinol-8 [cytosol] -> Water [cytosol] + 4 proton [periplasm] + Ubiquinone-8 [cytosol] | several | - | - | -
Clonazepam Microbiota nitroreduction | Clonazepam + 3 proton + 3 Nicotinamide adenine dinucleotide phosphate - reduced <-> 7-Aminoclonazepam + 2 Water + 3 Nicotinamide adenine dinucleotide phosphate | cytosol | - | 1217629.3.1311.peg or 1217629.3.1840.peg | -
H+/K+ Gastric/Non-Gastric P-ATPase And ABC ATPase, periplasmatic | ATP [cytosol] + Water [cytosol] + potassium [periplasm] -> ADP [cytosol] + proton [periplasm] + potassium [cytosol] + hydrogenphosphate [cytosol] | several | 3.6.3.10, 3.6.3.12 | - | -
Nitrazepam Microbiota nitroreduction | 3 proton + 3 Nicotinamide adenine dinucleotide phosphate - reduced + Nitrazepam, Benzalin, Neozepam <-> 7-Amino Nitrozepam + 2 Water + 3 Nicotinamide adenine dinucleotide phosphate | cytosol | - | 1217629.3.1311.peg or 1217629.3.1840.peg | -
NAD(P) transhydrogenase, periplasmatic | 2 proton [periplasm] + Nicotinamide adenine dinucleotide - reduced [cytosol] + Nicotinamide adenine dinucleotide phosphate [cytosol] -> 2 proton [cytosol] + Nicotinamide adenine dinucleotide [cytosol] + Nicotinamide adenine dinucleotide phosphate - reduced [cytosol] | several | 1.6.1.1 | - | -